Tyrosine, Tryptophan, and Phenylalanine Metabolism in an organism or community that the file does not name
Subsystem of NP_bin_63_pep (JianfengLiu1/Biohydrogen_GEMs_iMeta), a genome-scale metabolic model of an organism or community that the file does not name. It holds 19 reactions and 12 genes.
The model file names no subsystems; reactions are grouped by the subsystem or pathway that their identifiers have in BiGG, VMH, KEGG or MetaCyc, so a group may be only a fragment of its pathway.

1. Phenylalanine transaminase (PHETA1), EC 2.6.1.1, 2.6.1.5, 2.6.1.57, 2.6.1.9
   2-Oxoglutarate + L-Phenylalanine <-> L-Glutamate + Phenylpyruvate  (cytosol)
   Genes: NP_bin_63_GM001292 or NP_bin_63_GM001676

2. Tyrosine transaminase (TYRTA), EC 2.6.1.1, 2.6.1.5, 2.6.1.57, 2.6.1.9
   2-Oxoglutarate + L-Tyrosine <-> 3-(4-Hydroxyphenyl)pyruvate + L-Glutamate  (cytosol)
   Genes: NP_bin_63_GM001292 or NP_bin_63_GM001676

3. 3-deoxy-D-arabino-heptulosonate 7-phosphate synthetase (DDPA), EC 2.5.1.54
   D-Erythrose 4-phosphate + H2O + Phosphoenolpyruvate -> 2-Dehydro-3-deoxy-D-arabino-heptonate 7-phosphate + Phosphate  (cytosol)

4. 3-dehydroquinate synthase (DHQS), EC 4.2.3.4
   2-Dehydro-3-deoxy-D-arabino-heptonate 7-phosphate -> 3-Dehydroquinate + Phosphate  (cytosol)

5. 3-dehydroquinate dehydratase, irreversible (DHQTi), EC 4.2.1.10
   3-Dehydroquinate -> 3-Dehydroshikimate + H2O  (cytosol)

6. Shikimate dehydrogenase (SHK3Dr), EC 1.1.1.25, 1.1.1.282
   3-Dehydroshikimate + H+ + Nicotinamide adenine dinucleotide phosphate - reduced <-> Nicotinamide adenine dinucleotide phosphate + Shikimate  (cytosol)
   Genes: NP_bin_63_GM000441

7. Shikimate kinase (SHKK), EC 2.7.1.71
   ATP + Shikimate -> ADP + H+ + Shikimate 5-phosphate  (cytosol)

8. 3-phosphoshikimate 1-carboxyvinyltransferase (PSCVT), EC 2.5.1.19
   Phosphoenolpyruvate + Shikimate 5-phosphate <-> 5-O-(1-Carboxyvinyl)-3-phosphoshikimate + Phosphate  (cytosol)
   Genes: NP_bin_63_GM001127

9. Chorismate synthase (CHORS), EC 4.2.3.5
   5-O-(1-Carboxyvinyl)-3-phosphoshikimate -> Chorismate + Phosphate  (cytosol)

10. Anthranilate synthase (ANS), EC 4.1.3.27
   Chorismate + L-Glutamine -> Anthranilate + L-Glutamate + H+ + Pyruvate  (cytosol)
   Genes: NP_bin_63_GM001640 or NP_bin_63_GM001641 or (NP_bin_63_GM001640 and NP_bin_63_GM001641)

11. Anthranilate phosphoribosyltransferase (ANPRT), EC 2.4.2.18
   Anthranilate + 5-Phospho-alpha-D-ribose 1-diphosphate -> Diphosphate + N-(5-Phospho-D-ribosyl)anthranilate  (cytosol)
   Genes: NP_bin_63_GM001636 or NP_bin_63_GM001640 or NP_bin_63_GM001641

12. Phosphoribosylanthranilate isomerase (irreversible) (PRAIi), EC 5.3.1.24
   N-(5-Phospho-D-ribosyl)anthranilate -> 1-(2-Carboxyphenylamino)-1-deoxy-D-ribulose 5-phosphate  (cytosol)

13. Indole-3-glycerol-phosphate synthase (IGPS), EC 4.1.1.48
   1-(2-Carboxyphenylamino)-1-deoxy-D-ribulose 5-phosphate + H+ -> C'-(3-Indolyl)-glycerol 3-phosphate + CO2 + H2O  (cytosol)
   Genes: NP_bin_63_GM001639

14. Tryptophan synthase (indoleglycerol phosphate) (TRPS1), EC 4.2.1.20
   C'-(3-Indolyl)-glycerol 3-phosphate + L-Serine -> Glyceraldehyde 3-phosphate + H2O + L-Tryptophan  (cytosol)
   Genes: NP_bin_63_GM000688 or NP_bin_63_GM001637

15. Tryptophan synthase (indoleglycerol phosphate) (TRPS3), EC 4.1.2.8, 4.2.1.20
   C'-(3-Indolyl)-glycerol 3-phosphate -> Glyceraldehyde 3-phosphate + Indole  (cytosol)
   Genes: NP_bin_63_GM001637

16. Tryptophan synthase (indole) (TRPS2), EC 4.2.1.122, 4.2.1.20
   Indole + L-Serine -> H2O + L-Tryptophan  (cytosol)
   Genes: NP_bin_63_GM000688 or NP_bin_63_GM001637

17. Chorismate mutase (CHORM), EC 5.4.99.5
   Chorismate -> Prephenate  (cytosol)
   Genes: NP_bin_63_GM000998

18. Prephenate dehydrogenase (PPND), EC 1.3.1.12
   Nicotinamide adenine dinucleotide + Prephenate -> 3-(4-Hydroxyphenyl)pyruvate + CO2 + Nicotinamide adenine dinucleotide - reduced  (cytosol)
   Genes: NP_bin_63_GM001652

19. Prephenate dehydratase (PPNDH), EC 4.2.1.51, 4.2.1.91
   H+ + Prephenate -> CO2 + H2O + Phenylpyruvate  (cytosol)
   Genes: NP_bin_63_GM000998